One subsystem of BPE_RA6 (Devlin-Moyer/macaw), a genome-scale metabolic model of an organism or community that the file does not name: 22 reactions and 33 genes.

1. L-Tyrosine:tRNA(Tyr) ligase (AMP-forming), EC 6.1.1.1
   ATP + L-Tyrosine + tRNA(Tyr) -> Diphosphate + AMP + L-Tyrosyl-tRNA(Tyr)  (system)
   Genes: BP2954

2. L-Alanine:tRNA(Ala) ligase (AMP-forming), EC 6.1.1.7
   ATP + L-Alanine + tRNA(Ala) -> Diphosphate + AMP + L-Alanyl-tRNA  (system)
   Genes: BP1836

3. L-Arginine:tRNA(Arg) ligase (AMP-forming), EC 6.1.1.19
   ATP + L-Arginine + tRNA(Arg) -> Diphosphate + AMP + L-Arginyl-tRNA(Arg)  (system)
   Genes: BP0115

4. L-Cysteine:tRNA(Cys) ligase (AMP-forming), EC 6.1.1.16
   ATP + L-Cysteine + tRNA(Cys) -> Diphosphate + AMP + L-Cysteinyl-tRNA(Cys)  (system)
   Genes: BP1908

5. L-Glutamate:tRNA(Gln) ligase (AMP-forming), EC 6.1.1.24
   ATP + L-Glutamate + tRNA(Gln) <-> Diphosphate + AMP + L-Glutamyl-tRNA(Gln)  (system)
   Genes: BP2978

6. Glu-tRNA(Gln):L-glutamine amido-ligase(ADP-forming), EC 6.3.5.7
   ADP + Orthophosphate + L-Glutamate + Glutaminyl-tRNA <-> H2O + ATP + L-Glutamine + L-Glutamyl-tRNA(Gln)  (system)
   Genes: BP3426 or BP0372 or BP0487 or BP3321 or BP1827 or BP0130 or BP1874 or BP2039 or BP3713 or BP0722 or BP2875 or BP0371

7. L-Glutamine:tRNA(Gln) ligase (AMP-forming), EC 6.1.1.18
   ATP + L-Glutamine + tRNA(Gln) <-> Diphosphate + AMP + Glutaminyl-tRNA  (system)
   Genes: BP3226

8. glycine:tRNA(Gly) ligase (AMP-forming), EC 6.1.1.14
   ATP + Glycine + tRNA(Gly) -> Diphosphate + AMP + Glycyl-tRNA(Gly)  (system)
   Genes: BP0033 or BP0034

9. L-Histidine:tRNA(His) ligase (AMP-forming), EC 6.1.1.21
   ATP + L-Histidine + tRNA(His) -> Diphosphate + AMP + L-Histidyl-tRNA(His)  (system)
   Genes: BP2198

10. L-Isoleucine:tRNA(Ile) ligase (AMP-forming), EC 6.1.1.5
   ATP + L-Isoleucine + tRNA(Ile) -> Diphosphate + AMP + L-Isoleucyl-tRNA(Ile)  (system)
   Genes: BP1753

11. L-Leucine:tRNA(Leu) ligase (AMP-forming), EC 6.1.1.4
   ATP + L-Leucine + tRNA(Leu) -> Diphosphate + AMP + L-Leucyl-tRNA  (system)
   Genes: BP2044

12. L-lysine:tRNALys ligase (AMP-forming), EC 6.1.1.6
   ATP + L-Lysine + tRNA(Lys) -> Diphosphate + AMP + L-Lysyl-tRNA  (system)
   Genes: BP1102

13. L-Methionine:tRNAMet ligase (AMP-forming), EC 6.1.1.10
   ATP + L-Methionine + tRNA(Met) -> Diphosphate + AMP + L-Methionyl-tRNA  (system)
   Genes: BP0180

14. L-Phenylalanine:tRNA(Ala) ligase (AMP-forming), EC 6.1.1.20
   ATP + L-Phenylalanine + tRNA(Phe) -> Diphosphate + AMP + L-Phenylalanyl-tRNA(Phe)  (system)
   Genes: BP2574 or BP2573

15. L-proline:tRNA(Pro) ligase (AMP-forming), EC 6.1.1.15
   ATP + L-Proline + tRNA(Pro) -> Diphosphate + AMP + L-Prolyl-tRNA(Pro)  (system)
   Genes: BP3348

16. L-Serine:tRNA(Ser) ligase (AMP-forming), EC 6.1.1.11
   ATP + L-Serine + tRNA(Ser) -> Diphosphate + AMP + L-Seryl-tRNA(Ser)  (system)
   Genes: BP2470

17. L-Threonine:tRNA(Thr) ligase (AMP-forming), EC 6.1.1.3
   ATP + L-Threonine + tRNA(Thr) -> Diphosphate + AMP + L-Threonyl-tRNA(Thr)  (system)
   Genes: BP1497

18. L-Tryptophan -tRNA(Trp) ligase (AMP-forming), EC 6.1.1.2
   ATP + L-Tryptophan + tRNA(Trp) -> Diphosphate + AMP + L-Tryptophanyl-tRNA(Trp)  (system)
   Genes: BP1143

19. L-Valine:tRNAVal ligase (AMP-forming), EC 6.1.1.9
   ATP + L-Valine + tRNA(Val) -> Diphosphate + AMP + L-Valyl-tRNA(Val)  (system)
   Genes: BP2203

20. Asp-tRNA(Asn):L-glutamine amido-ligase (ADP-forming), EC 6.3.5.6
   ADP + Orthophosphate + L-Glutamate + L-Asparaginyl-tRNA(Asn) -> H2O + ATP + L-Glutamine + L-Aspartyl-tRNA(Asn)  (system)
   Genes: BP3426 or BP0372 or BP0487 or BP3321 or BP1827 or BP0130 or BP1874 or BP2039 or BP3713 or BP0722 or BP2875 or BP0371

21. L-Aspartate:tRNA(Asp) ligase (AMP-forming), EC 6.1.1.12, 6.1.1.23
   ATP + L-Aspartate + tRNA(Asp) -> Diphosphate + AMP + L-Aspartyl-tRNA(Asp)  (system)
   Genes: BP0709

22. L-serine:tRNASec ligase (AMP-forming), EC 6.1.1.11
   ATP + L-Serine + tRNA(Sec) -> Diphosphate + AMP + L-Seryl-tRNA(Sec)  (system)
   Genes: BP2470

Genes: BP2954, BP1836, BP0115, BP1908, BP2978, BP3226, BP0033, BP0034, BP2198, BP1753, BP2044, BP1102, BP0180, BP2574, BP2573, BP3348, BP2470, BP1497, BP1143, BP2203, BP3426, BP0372, BP0487, BP3321, BP1827, BP0130, BP1874, BP2039, BP3713, BP0722, BP2875, BP0371, BP0709

Subsystem: Aminoacyl-tRNA biosynthesis